One subsystem of 1176.0 (lanl/friendlyNets), a genome-scale metabolic model of Aphanizomenon flos-aquae: 14 reactions and 16 genes.
The model file names no subsystems; reactions are grouped by the subsystem or pathway that their identifiers have in BiGG, VMH, KEGG or MetaCyc, so a group may be only a fragment of its pathway.

reaction | equation | compartment | EC | gene rule | PMID
2-dehydro-3-deoxy-D-gluconate-6-phosphate D-glyceraldehyde-3-phosphate-lyase | 2-Keto-3-deoxy-6-phosphogluconate <=> Pyruvate + Glyceraldehyde3-phosphate | cytosol | 4.1.2.-, 4.1.2.14 | MBD2280143.1 | -
sedoheptulose-7-phosphate:D-glyceraldehyde-3-phosphate glyceronetransferase | Glyceraldehyde3-phosphate + Sedoheptulose7-phosphate <=> D-fructose-6-phosphate + D-Erythrose4-phosphate | cytosol | 2.2.1.2 | MBD2280615.1 or MBD2277856.1 | -
2-deoxy-D-ribose-5-phosphate acetaldehyde-lyase (D-glyceraldehyde-3-phosphate-forming) | deoxyribose-5-phosphate <=> Acetaldehyde + Glyceraldehyde3-phosphate | cytosol | 4.1.2.4 | MBD2280695.1 | -
Sedoheptulose-7-phosphate:D-glyceraldehyde-3-phosphate glycolaldehyde transferase | Glyceraldehyde3-phosphate + Sedoheptulose7-phosphate <=> ribose-5-phosphate + D-Xylulose5-phosphate | cytosol | 2.2.1.1 | MBD2278256.1 or MBD2280468.1 or MBD2280529.1 | -
D-ribose-5-phosphate aldose-ketose-isomerase | ribose-5-phosphate <=> D-Ribulose5-phosphate | cytosol | 5.3.1.6 | MBD2277519.1 | -
D-Ribulose-5-phosphate 3-epimerase | D-Ribulose5-phosphate <=> D-Xylulose5-phosphate | cytosol | 5.1.3.1 | MBD2280243.1 | -
D-Xylulose 5-phosphate D-glyceraldehyde-3-phosphate-lyase (adding phosphate; acetyl-phosphate-forming) | Phosphate + D-Xylulose5-phosphate => H2O + Glyceraldehyde3-phosphate + Acetylphosphate | cytosol | 4.1.2.22, 4.1.2.9 | MBD2280628.1 | -
TRANSALDOL-RXN | Glyceraldehyde3-phosphate + Sedoheptulose7-phosphate => D-Erythrose4-phosphate + 6-O-phosphonato-beta-D-fructofuranose | cytosol | 2.2.1.2 | - | -
ATP:D-ribose-5-phosphate diphosphotransferase | ATP + ribose-5-phosphate <=> AMP + H+ + PRPP | cytosol | 2.7.6.1 | MBD2279654.1 or MBD2280103.1 | -
ATP:D-ribose 5-phosphotransferase | D-Ribose + ATP => ADP + H+ + ribose-5-phosphate | cytosol | 2.7.1.15 | MBD2277584.1 | -
6-Phospho-D-glucono-1,5-lactone lactonohydrolase | 6-phospho-D-glucono-1-5-lactone + H2O => H+ + 6-Phospho-D-gluconate | cytosol | 3.1.1.31 | MBD2280759.1 | -
6-Phospho-D-gluconate:NADP+ 2-oxidoreductase (decarboxylating) | NADP + 6-Phospho-D-gluconate => NADPH + CO2 + D-Ribulose5-phosphate | cytosol | 1.1.1.351, 1.1.1.44 | MBD2281170.1 | -
Deoxyribokinase | ADP + H+ + deoxyribose-5-phosphate <=> Thyminose + ATP | cytosol | 2.7.1.15 | MBD2277584.1 | -
ATP:D-Gluconate 6-phosphotransferase | GLCN + ATP => ADP + H+ + 6-Phospho-D-gluconate | cytosol | 2.7.1.12 | MBD2278817.1 | -

Subsystem: Pentose phosphate pathway